One subsystem of 103817.8 (emmamglass/ProbioticsAndWomensHealth), a genome-scale metabolic model of Janibacter terrae: 8 reactions and 18 genes.
The model file names no subsystems; reactions are grouped by the subsystem or pathway that their identifiers have in BiGG, VMH, KEGG or MetaCyc, so a group may be only a fragment of its pathway.
The model names genes by KEGG entries, such as jte:ASJ30_13260. These are probably homologs, not this organism's own genes.

- cis-2-Methyl-5-isopropylhexa-2,5-dienoyl-CoA + H2O <=> 3-Hydroxy-2,6-dimethyl-5-methylene-heptanoyl-CoA in the cytosol. cis-2-Methyl-5-isopropylhexa-2,5-dienoyl-CoA hydro-lyase (EC 4.2.1.17), encoded by jte:ASJ30_13260 or jte:ASJ30_13905 or pbor:BSF38_01979 or jte:ASJ30_10165 or jte:ASJ30_13535 or jte:ASJ30_13455 or sdf:ACG33_12435 or jte:ASJ30_00315 or dbr:Deba_0530.
- trans-2-Methyl-5-isopropylhexa-2,5-dienoyl-CoA + H2O <=> 3-Hydroxy-2,6-dimethyl-5-methylene-heptanoyl-CoA in the cytosol. trans-2-Methyl-5-isopropylhexa-2,5-dienoyl-CoA hydro-lyase (EC 4.2.1.17), encoded by jte:ASJ30_13260 or jte:ASJ30_13905 or pbor:BSF38_01979 or jte:ASJ30_10165 or jte:ASJ30_13535 or jte:ASJ30_13455 or sdf:ACG33_12435 or jte:ASJ30_00315 or dbr:Deba_0530.
- (4S,7R)-4-Isopropenyl-7-methyl-2-oxo-oxepanone + H2O => (3S)-6-Hydroxy-3-isopropenyl-heptanoate + H+ in the cytosol. 4-isopropenyl-7-methyloxepan-2-one lactonohydrolase (EC 3.1.1.83), encoded by jli:EXU32_15055 or fer:FNB15_01320 or brk:CWS35_14895.
- (+)-Limonene + NADPH + O2 + H+ => Limonene oxide + H2O + NADP in the cytosol. limonene,NADPH:oxygen oxidoreductase (EC 1.14.13.107), encoded by rha:RHA1_ro09085 or sphj:BSL82_10485 or paut:Pdca_35290 or rli:RLO149_c005640 or mdu:MDUV_25640.
- Limonene + NADH + O2 + H+ => (4S)-Limonene-1,2-epoxide + H2O + NAD in the cytosol. (S)-limonene,NADH:oxygen oxidoreductase (EC 1.14.13.107), encoded by rha:RHA1_ro09085 or sphj:BSL82_10485 or paut:Pdca_35290 or rli:RLO149_c005640 or mdu:MDUV_25640.
- NADH + O2 + H+ + (+)-Limonene => H2O + NAD + Limonene oxide in the cytosol. Limonene 1,2-Monooxygenase (EC 1.14.13.107), encoded by rha:RHA1_ro09085 or sphj:BSL82_10485 or paut:Pdca_35290 or rli:RLO149_c005640 or mdu:MDUV_25640.
- NADPH + O2 + H+ + Limonene => H2O + NADP + (4S)-Limonene-1,2-epoxide in the cytosol. (S)-limonene,NADPH:oxygen oxidoreductase (EC 1.14.13.107), encoded by rha:RHA1_ro09085 or sphj:BSL82_10485 or paut:Pdca_35290 or rli:RLO149_c005640 or mdu:MDUV_25640.
- Perillaldehyde + H2O + NAD <=> Perillic acid + NADH + 2 H+ in the cytosol. Aldehyde:NAD+ oxidoreductase (EC 1.2.1.3), encoded by sld:T261_0279.

Genes: jte:ASJ30_13260, jte:ASJ30_13905, pbor:BSF38_01979, jte:ASJ30_10165, jte:ASJ30_13535, jte:ASJ30_13455, sdf:ACG33_12435, jte:ASJ30_00315, dbr:Deba_0530, jli:EXU32_15055, fer:FNB15_01320, brk:CWS35_14895, rha:RHA1_ro09085, sphj:BSL82_10485, paut:Pdca_35290, rli:RLO149_c005640, mdu:MDUV_25640, sld:T261_0279

Subsystem: Limonene and pinene degradation